AGORA2 Bacillus cereus HuA2 4: Exchange/demand reaction
Organism: Bacillus cereus HuA2 4
198 reactions and 131 genes.

1. Demand for ATP, Cytosolic
   ATP + H2O → ADP + H+ + phosphate  (cytosol)
   MetaNetX MNXR892

2. DNA replication
   → DNA replication  (cytosol)
   Genes: IG7_RS20300 and IG7_RS26125 and IG7_RS18005 and (WP_002088184.1 or IG7_RS17825) and (IG7_RS26010 or WP_002034986.1) and unknown gene and (WP_002016481.1 or IG7_RS25990) and IG7_RS01185 and IG7_RS16380 and (IG7_RS18970 or WP_002143025.1) and (IG7_RS12310 or IG7_RS25995) and unknown gene and IG7_RS16375 and (WP_002034984.1 or IG7_RS26015) and IG7_RS01180 and (WP_002141572.1 or IG7_RS10040 or WP_000981963.1 or IG7_RS25910) and IG7_RS17900 and IG7_RS21460 and (IG7_RS20160 or WP_002015179.1) and IG7_RS26080 and IG7_RS21585 and (IG7_RS18965 or WP_002143024.1) and (IG7_RS10885 or IG7_RS17020 or IG7_RS27130 or IG7_RS06815)

3. Protein biosynthesis
   → Protein biosynthesis  (cytosol)
   Genes: IG7_RS20965 and IG7_RS00220 and IG7_RS00175 and unknown gene and IG7_RS00215 and unknown gene and IG7_RS00160 and IG7_RS00065 and IG7_RS01245 and IG7_RS00165 and IG7_RS20685 and IG7_RS25220 and IG7_RS26045 and IG7_RS00305 and IG7_RS00115 and IG7_RS18290 and IG7_RS21435 and IG7_RS00105 and IG7_RS00170 and IG7_RS26365 and IG7_RS20610 and IG7_RS00330 and IG7_RS20900 and IG7_RS00200 and IG7_RS00250 and IG7_RS01250 and IG7_RS25915 and IG7_RS22300 and IG7_RS20890 and IG7_RS00185 and IG7_RS00205 and IG7_RS25985 and IG7_RS00295 and IG7_RS17950 and IG7_RS21440 and IG7_RS00335 and IG7_RS00140 and IG7_RS17880 and IG7_RS21370 and IG7_RS00285 and IG7_RS00180 and IG7_RS17795 and IG7_RS26160 and IG7_RS00230 and IG7_RS00055 and unknown gene and IG7_RS17700 and (WP_002014498.1 or IG7_RS17995) and IG7_RS00225 and (IG7_RS24015 or IG7_RS21870) and IG7_RS00145 and IG7_RS25905 and IG7_RS21375 and IG7_RS25890 and (IG7_RS21450 or IG7_RS10935) and (IG7_RS20680 or IG7_RS10130) and IG7_RS00190 and (IG7_RS25370 or IG7_RS10075) and IG7_RS01255 and IG7_RS20230 and IG7_RS21850 and IG7_RS00210 and IG7_RS00240 and (IG7_RS15345 or IG7_RS05190) and IG7_RS20025 and IG7_RS00245 and IG7_RS17860 and IG7_RS00290 and IG7_RS00195 and IG7_RS00255 and IG7_RS00260 and IG7_RS21365 and (WP_002143981.1 or IG7_RS26295) and IG7_RS20295 and IG7_RS00110 and (IG7_RS10100 or IG7_RS18150) and IG7_RS00235

4. RNA transcription
   → RNA transcription  (cytosol)
   Genes: unknown gene and IG7_RS06955 and IG7_RS00300 and (IG7_RS20155 or WP_000764062.1) and IG7_RS25855 and (WP_002089963.1 or IG7_RS25980) and IG7_RS17740 and (WP_002009804.1 or IG7_RS17905) and unknown gene and IG7_RS00130 and IG7_RS00125 and IG7_RS17865 and IG7_RS25850

Boundary reactions, cytosol, leaves the system: 2-(Hydroxymethyl)phenol; 4-Hydroxy-benzyl alcohol; 5-deoxyribose; 5-Methylthio-D-ribose; S-Adenosyl-4-methylthio-2-oxobutanoate; Hydroquinone; Sodium; Biotin; 5-Deoxyadenosine; teichuronic acid (GlcA + GalNac, 45 repeating unit); [ThiS protein].

Boundary reactions, cytosol, both ways: 4,5-dihydroxy-2,3-pentanedione; Produced biomass; Peptidoglycan polymer (n-1 subunits); Sulfur; Thiocarboxy-[ThiS protein].

Boundary reactions, extracellular space, both ways: 2-Hydroxyphenylacetate; 2-Oxobutanoate; 4-Aminobutanoate; 5-Aminosalicylic Acid (Mesalamine); 5-Fluorouracil; 7-Aminoclonazepam; chenodeoxycholate; Tyr-194 of apo-glycogenin protein (primer for glycogen synthesis); Acetate; N-Acetyl-5-Aminosalicylic Acid; Acetoacetate; Acetaldehyde; N-acetyl-D-glucosamine; N-Acetylisoniazid; (R)-Acetoin; Adenosine; Adenosylcobalamin; D-alanine; L-alanine; L-alanyl-L-aspartate; L-alanyl-L-glutamine; L-alanyl-L-glutamate; L-alanylglycine; L-alanyl-L-histidine; L-alanyl-L-leucine; L-alanyl-L-threonine; 7-Amino Nitrozepam; Arbutin; L-arginine; Arsenobetaine; L-asparagine; arsenite; arsenate; L-aspartate; (R)-3-hydroxybutyrate; R R 2 3 Butanediol; Biotin; Butyrate; benzoate; Benzamide; calcium(2+); Cadmium; cellobiose; L-cysteinylglycine; Chloramphenicol; Choline; Cholate; Citrate; Chloride; Carbon dioxide; Co2+; crotonobetaine; Cu2+; L-cysteine; Clonazepam; deoxycholic acid; Dextrin; Gemcitabine; 2,2-Difluorodeoxyuridine; glycochenodeoxycholate; 2-deoxy-D-ribose; Ethanol; 5-Fluorocytosine; Fe2+; Fe3+; Ferrichrome; Folate; Formate; D-Fructose; galactitol; D-Glucosamine; gamma-butyrobetaine; glycolaldehyde; glycocholate; D-glucose; D-gluconate; L-glutamine; L-glutamate; Glycine; Glycyl-L-asparagine; Glycyl-L-aspartate; glycine betaine; Glycerol; Glycerol 3-phosphate; Gly-Cys; Glycyl-L-glutamine; Glycyl-L-glutamate; glycogen, structure 2 (glycogenin-1,6-{7[1,4-Glc], 4[1,4-Glc]}); glycogen, structure 4 (glycogenin-1,6-{2[1,4-Glc], [1,4-Glc]}); glycogen, structure 5 (glycogenin-2[1,4-Glc]); Glycylleucine; Glycyl-L-methionine; Glycylphenylalanine; Glycylproline; Glycyl-L-tyrosine; proton; Water; Hydrogen sulfide; Hg2+; L-histidine; Hypoxanthine; L-isoleucine; Isoniazid; potassium; Kestose (2 fru, 1 glc inulin-type fructo-oligosaccharide); Kestopentaose (4 fru, 1 glc inulin-type fructo-oligosaccharide); Kestotetraose (3 fru, 1 glc inulin-type fructo-oligosaccharide); D-lactate; L-lactate; L-leucine; L-lysine; Maltose; Maltohexaose; maltotriose; D-Mannose; Melibiose; methanol; D-Methionine; L-methionine; L-methionyl-L-alanine; L-methionine-R-sulfoxide; L-Methionine Sulfoxide; magnesium; Mn2+; D-Mannitol; Molybdate; Menaquinone 7; Menaquinone 8; Sodium; Nicotinate; Nitrosochloramphenicol; Ammonium; NMN; Nitrite; Nitrate; Nitrazepam, Benzalin, Neozepam; O2; Ornithine; Orotate; oxalate(2-); Lead; L-phenylalanine; Protoheme; hydrogenphosphate; Pimelate; (R)-Pantothenate; Diphosphate; L-proline; Putrescine; Pyruvate.

Boundary reactions, extracellular space, both ways: R406; R788 (Fostamatinib); D-ribose; Riboflavin; Salicin; D-glucitol; D-serine; L-serine; sulfate; Spermidine; starch, structure 1 (1,6-{7[1,4-Glc], 4[1,4-Glc]}); starch, structure 2 (1,6-{2[1,4-Glc], [1,4-Glc]}); Succinate; Sucrose; Taurine; taurocholate; taurochenodeoxycholate; Taurodeoxycholic acid; Thiamin; L-threonine; Trehalose; L-tryptophan; thiosulfate(2-); L-tyrosine; uracil; L-valine; Xanthine; Zinc.